One subsystem of 455432.5 (emmamglass/ProbioticsAndWomensHealth), a genome-scale metabolic model of Nocardia terpenica: 30 reactions and 101 genes.
The model file names no subsystems; reactions are grouped by the subsystem or pathway that their identifiers have in BiGG, VMH, KEGG or MetaCyc, so a group may be only a fragment of its pathway.
Identifiers like ntp:CRH09_06825 are KEGG genes, often of other species, which seem to stand in for this genome's matching genes.

1. 2,3-Dehydroadipyl-Coa Hydratase, EC 4.2.1.17
   (3S)-3-Hydroxyadipyl-CoA ⇌ 5-Carboxy-2-pentenoyl-CoA + H2O  (cytosol)
   Genes: ntp:CRH09_06825 or ntp:CRH09_35660 or ntp:CRH09_09450 or adk:Alide2_1673 or ntp:CRH09_04315 or ntp:CRH09_02455 or ntp:CRH09_08595 or ntp:CRH09_37680 or msao:MYCSP_03450 or ntp:CRH09_02795 or dex:HWD60_13890 or mcht:MCHIJ_42380 or ntp:CRH09_24410 or ntp:CRH09_06835 or ntp:CRH09_28830 or ntp:CRH09_03435 or ntp:CRH09_02190 or ntp:CRH09_03380 or ntp:CRH09_05000

2. 3-oxo-5,6-dehydrosuberyl-CoA thiolase, EC 2.3.1.16
   (5Z)-7-carboxy-3-oxohept-5-enoyl-CoA + CoA ⇌ Acetyl-CoA + 5-Carboxy-2-pentenoyl-CoA  (cytosol)
   Genes: gph:GEMMAAP_17180 or aalg:AREALGSMS7_02917 or nfa:NFA_41970 or ntp:CRH09_39235 or halj:G9465_21835 or bsol:FSW04_11740

3. Succinyl-CoA:acetyl-CoA C-acyltransferase, EC 2.3.1.-, 2.3.1.16, 2.3.1.174
   Acetyl-CoA + Succinyl-CoA ⇌ 3-Oxoadipyl-CoA + CoA  (cytosol)
   Genes: nfa:NFA_35170 or ntp:CRH09_38785 or ntp:CRH09_32550 or ntp:CRH09_06140

4. 3-Hydroxyadipyl-Coa Dehydrogenase, EC 1.1.1.157, 1.1.1.35
   NAD + (3S)-3-Hydroxyadipyl-CoA ⇌ 3-Oxoadipyl-CoA + NADH + H+  (cytosol)
   Genes: ntp:CRH09_37245 or rop:ROP_19220 or ntp:CRH09_02190

5. 3-Hydroxy-3-(4-Hydroxy-3-Methoxyphenyl)Propionyl-Coa:Vanillin Lyase (Acetyl-Coa-Forming), EC 4.1.2.41
   4-Hydroxy-3-methoxyphenyl-beta-hydroxypropionyl-CoA ⇌ Acetyl-CoA + Vanillin  (cytosol)
   Genes: ntp:CRH09_15840

6. Acetaldehyde Dehydrogenase (Acetylating), EC 1.2.1.10
   NAD + CoA + Acetaldehyde ⇌ NADH + Acetyl-CoA + H+  (cytosol)
   Genes: ntp:CRH09_30220 or ntp:CRH09_03200

7. Phenylalanine Transaminase, EC 2.6.1.1, 2.6.1.5, 2.6.1.57
   Phenylpyruvate + L-Glutamate ⇌ L-Phenylalanine + 2-Oxoglutarate  (cytosol)
   Genes: ntp:CRH09_14115 or sfi:SFUL_448 or ntp:CRH09_38685 or ntp:CRH09_13170 or ntp:CRH09_12085 or pmut:DPM13_18890 or ntp:CRH09_01045

8. L-Phenylalanine,Tetrahydrobiopterin:Oxygen Oxidoreductase (4-Hydroxylating), EC 1.14.16.1
   Tetrahydrobiopterin + O2 + L-Phenylalanine → Dihydrobiopterin + H2O + L-Tyrosine  (cytosol)
   Genes: ntp:CRH09_06320

9. L-Phenylalanine:Oxygen Oxidoreductase (Decarboxylating), EC 1.11.1.21, 1.11.1.7, 1.13.12.9
   O2 + L-Phenylalanine → H2O + CO2 + 2-Phenylacetamide  (cytosol)
   Genes: ntp:CRH09_26130

10. 2-phenylacetamide amidohydrolase, EC 3.5.1.4
   2-Phenylacetamide + H2O + H+ ⇌ NH3 + PACT  (cytosol)
   Genes: ntp:CRH09_10935 or vei:Veis_0353 or ntp:CRH09_23135 or lagg:B0E33_10030 or smal:SMALA_7678 or ntp:CRH09_23725 or ntp:CRH09_08590 or ntp:CRH09_23810 or ntp:CRH09_02835

11. Phenylacetate-Coa Ligase, EC 6.2.1.30
   PACT + ATP + CoA → Phenylacetyl-CoA + PPi + AMP + 2 H+  (cytosol)
   Genes: dov:DSCO28_35770 or ntp:CRH09_14965 or dba:Dbac_1405 or hab:SG26_00570 or ntp:CRH09_16515 or ntp:CRH09_21495 or salu:DC74_8010 or dwd:DSCW_47150

12. Phenylacetyl-Coa:Oxygen Oxidoreductase (1,2-Epoxidizing), EC 1.14.13.149
   NADPH + O2 + H+ + Phenylacetyl-CoA → 2-(1,2-Epoxy-1,2-dihydrophenyl)acetyl-CoA + H2O + NADP  (cytosol)
   Genes: mts:MTES_2792 or strr:EKD16_00180 or npn:JI59_20045 or aeb:C6I20_03080

13. R09840, EC 3.1.2.-
   H2O + Phenylacetyl-CoA → 2-phenylacetate + CoA + H+  (cytosol)
   Genes: fsy:FsymDg_2907 or des:DSOUD_0525

14. phenylacetyl-CoA:quinone oxidoreductase, EC 1.17.5.1
   H2O + 2 Chinone + Phenylacetyl-CoA ⇌ Phenylglyoxylyl-CoA + 2 Quinol  (cytosol)
   Genes: azi:AzCIB_2846

15. phenylglyoxylyl-CoA hydrolase, EC 3.1.2.25
   H2O + Phenylglyoxylyl-CoA → Benzoylformate + CoA + H+  (cytosol)
   Genes: azi:AzCIB_2846

16. Aminephen-Rxn.P, EC 1.4.3.21, 1.4.3.4, 1.4.3.6
   Phenethylamine + H2O + O2 → alpha-Tolualdehyde + NH3 + H2O2  (cytosol)
   Genes: nah:F5544_23455 or ntp:CRH09_09550 or ntp:CRH09_31970 or nbr:O3I_022645

17. 3-(3-Hydroxyphenyl)Propanoate,Nadh:Oxygen Oxidoreductase (2-Hydroxylating), EC 1.14.13.127
   Dihydro-3-coumaric acid + NADH + O2 + H+ → 2,3-Dihydroxyphenylpropanoate + H2O + NAD  (cytosol)
   Genes: bpla:bpln_1g08490 or noa:BKM31_20715 or ntp:CRH09_24015 or ntp:CRH09_07880 or bct:GEM_2491 or fal:FRAAL2565

18. (2E)-3-(3-Hydroxyphenyl)Prop-2-Enoate,Nadh:Oxygen Oxidoreductase (2-Hydroxylating), EC 1.14.13.127
   3-Coumaric acid + NADH + O2 + H+ → 2,3-dihydroxicinnamic acid + H2O + NAD  (cytosol)
   Genes: bpla:bpln_1g08490 or noa:BKM31_20715 or ntp:CRH09_24015 or ntp:CRH09_07880 or bct:GEM_2491 or fal:FRAAL2565

19. 2-hydroxy-6-ketononotrienedioate hydrolase, EC 3.7.1.-, 3.7.1.14
   2-Hydroxy-6-ketononatrienedioate + H2O → Fumarate + H+ + Oxopent-4-enoate  (cytosol)
   Genes: scu:SCE1572_28500 or cpi:Cpin_5227 or age:AA314_05449 or gob:Gobs_1240 or age:AA314_01990

20. 2-oxopent-4-enoate hydratase, EC 4.2.1.80
   Oxopent-4-enoate + H2O ⇌ 4-Hydroxy-2-oxovalerate  (cytosol)
   Genes: aja:AJAP_01980 or ntp:CRH09_30215 or ntp:CRH09_03195

21. 4-Hydroxy-2-Oxopentanoate Pyruvate-Lyase (Acetaldehyde-Forming), EC 4.1.3.39
   Pyruvate + Acetaldehyde ⇌ 4-Hydroxy-2-oxovalerate  (cytosol)
   Genes: ntp:CRH09_03205 or ntp:CRH09_31415 or ntp:CRH09_30225

22. 2-Hydroxy-6-Oxonona-2,4-Diene-1,9-Dioate Succinylhydrolase, EC 3.7.1.-, 3.7.1.14
   2-Hydroxy-6-oxonona-2,4-diene-1,9-dioate + H2O → Succinate + H+ + Oxopent-4-enoate  (cytosol)
   Genes: scu:SCE1572_28500 or cpi:Cpin_5227 or age:AA314_05449 or gob:Gobs_1240 or age:AA314_01990

23. trans-Cinnamate,NADH:oxygen oxidoreductase (2,3-hydroxylating), EC 1.14.12.19
   (E)-Cinnamate + NADH + O2 + H+ → cis-3-(3-Carboxyethenyl)-3,5-cyclohexadiene-1,2-diol + NAD  (cytosol)
   Genes: ntp:CRH09_17825 or ntp:CRH09_36360 or tro:trd_A0838 or amq:AMETH_4495 or ntp:CRH09_17510 or ntp:CRH09_09840

24. N-Benzoylglycine amidohydrolase, EC 3.5.1.32
   Hippurate + H2O ⇌ Glycine + Benzoate  (cytosol)
   Genes: bul:BW21_3978 or eak:EKH55_0168

25. 2-(1,2-Epoxy-1,2-Dihydrophenyl)Acetyl-Coa Isomerase, EC 5.3.3.18
   2-Oxepin-2(3H)-ylideneacetyl-CoA → 2-(1,2-Epoxy-1,2-dihydrophenyl)acetyl-CoA  (cytosol)
   Genes: gph:GEMMAAP_17180 or aalg:AREALGSMS7_02917 or nfa:NFA_41970 or ntp:CRH09_39235 or halj:G9465_21835 or bsol:FSW04_11740

26. Caffeoyl-CoA O-methyltransferase, EC 2.1.1.104
   Caffeoyl-CoA + S-Adenosyl-L-methionine ⇌ Feruloyl-CoA + S-Adenosyl-homocysteine + H+  (cytosol)
   Genes: mhd:Marky_1547 or rca:Rcas_1933 or npu:Npun_R3683

27. trans-feruloyl-CoA hydro-lyase, EC 4.2.1.101
   H2O + Feruloyl-CoA ⇌ 4-Hydroxy-3-methoxyphenyl-beta-hydroxypropionyl-CoA  (cytosol)
   Genes: ntp:CRH09_15840

28. Phenylpyruvate Dioxygenase, EC 1.13.11.27
   O2 + Phenylpyruvate → 2-Hydroxyphenylacetate + CO2  (cytosol)
   Genes: ntp:CRH09_36420

29. Phenylpropanoate:NAD+ delta2-oxidoreductase, EC 1.3.1.31
   NADH + H+ + (E)-Cinnamate ⇌ Phenylpropanoate + NAD  (cytosol)
   Genes: nth:Nther_1849

30. 3-phenylpropanoate,NADH:oxygen oxidoreductase (2,3-hydroxylating), EC 1.14.12.19
   Phenylpropanoate + NADH + O2 + H+ → cis-3-(3-carboxyethyl)-3,5-cyclohexadiene-1,2-diol + NAD  (cytosol)
   Genes: ntp:CRH09_17825 or ntp:CRH09_36360 or tro:trd_A0838 or amq:AMETH_4495 or ntp:CRH09_17510 or ntp:CRH09_09840

Subsystem: Phenylalanine metabolism